L-methionine salvage from L-homocysteine in [Clostridium] innocuum
Subsystem of Clostridium_innocuum_HFG2 (aitorres2/Analysis-of-Metabolic-Interactions-in-a-Synthetic-Consortium-Including-Butyrogenic-Gut-Microbes), a genome-scale metabolic model of [Clostridium] innocuum. It holds 3 reactions and 1 gene.

1. S-Adenosyl-L-methionine:L-homocysteine S-methyltransferase (rxn00452_c0), EC 2.1.1.10
   S-Adenosyl-L-methionine + Homocysteine -> H+ + L-Methionine + S-Adenosyl-homocysteine  (cytosol)
   Genes: contig_7_137844_136117

2. S-methylmethionine homocysteine transmethylase (rxn08703_c0), EC 2.1.1.10
   S-Methyl-L-methionine + Homocysteine -> H+ + 2 L-Methionine  (cytosol)
   Genes: contig_7_137844_136117

3. 5-methyltetrahydropteroyltri-L-glutamate:L-selenohomocysteine Se-methyltransferase (rxn16206_c0), EC 2.1.1.14
   5-Methyltetrahydropteroyltri-L-glutamate + Selenohomocysteine <-> Tetrahydropteroyltri-L-glutamate + Selenomethionine  (cytosol)